Pathway: Biosynthesis of cofactors - Candidatus Rhodoluna planktonica
KEGG pathway rpla01240
Organism: Candidatus Rhodoluna planktonica (Prokaryotes > Bacteria > Actinomycetota > Rhodoluna)
Projected from a reference pathway through KEGG orthologs, so not all of it need apply to this organism.
Class: Pathway map

## Riboflavin biosynthesis, plants and bacteria, GTP => riboflavin/FMN/FAD (module M00125, complete in this genome)
1. GTP => 2,5-Diamino-6-(5-phospho-D-ribosylamino)pyrimidin-4(3H)-one. GTP + 4 H2O <=> Formate + 2,5-Diamino-6-(5-phospho-D-ribosylamino)pyrimidin-4(3H)-one + 2 Orthophosphate (R00425, EC 3.5.4.25). Catalysed by 3,4-dihydroxy 2-butanone 4-phosphate synthase / GTP cyclohydrolase II: A4Z71_05580.
2. 2,5-Diamino-6-(5-phospho-D-ribosylamino)pyrimidin-4(3H)-one => 5-Amino-6-(5'-phosphoribosylamino)uracil. 2,5-Diamino-6-(5-phospho-D-ribosylamino)pyrimidin-4(3H)-one + H2O <=> 5-Amino-6-(5'-phosphoribosylamino)uracil + Ammonia (R03459, EC 3.5.4.26). Catalysed by diaminohydroxyphosphoribosylaminopyrimidine deaminase / 5-amino-6-(5-phosphoribosylamino)uracil reductase: A4Z71_05570.
3. 5-Amino-6-(5'-phosphoribosylamino)uracil => 5-Amino-6-(5'-phospho-D-ribitylamino)uracil. 5-Amino-6-(5'-phospho-D-ribitylamino)uracil + NADP+ <=> 5-Amino-6-(5'-phosphoribosylamino)uracil + NADPH + H+ (R03458, EC 1.1.1.193). Catalysed by diaminohydroxyphosphoribosylaminopyrimidine deaminase / 5-amino-6-(5-phosphoribosylamino)uracil reductase: A4Z71_05570.
4. 5-Amino-6-(5'-phospho-D-ribitylamino)uracil => 5-Amino-6-(1-D-ribitylamino)uracil. Reaction R07280. No gene is listed for this step.
5. New starting compound: D-Ribulose 5-phosphate => L-3,4-Dihydroxybutan-2-one 4-phosphate. D-Ribulose 5-phosphate <=> L-3,4-Dihydroxybutan-2-one 4-phosphate + Formate (R07281, EC 4.1.99.12). Catalysed by 3,4-dihydroxy 2-butanone 4-phosphate synthase / GTP cyclohydrolase II: A4Z71_05580.
6. 5-Amino-6-(1-D-ribitylamino)uracil + L-3,4-Dihydroxybutan-2-one 4-phosphate => 6,7-Dimethyl-8-(D-ribityl)lumazine. 5-Amino-6-(1-D-ribitylamino)uracil + L-3,4-Dihydroxybutan-2-one 4-phosphate <=> 6,7-Dimethyl-8-(D-ribityl)lumazine + 2 H2O + Orthophosphate (R04457, EC 2.5.1.78). Catalysed by 6,7-dimethyl-8-ribityllumazine synthase: A4Z71_05585.
7. 6,7-Dimethyl-8-(D-ribityl)lumazine => Riboflavin. 2 6,7-Dimethyl-8-(D-ribityl)lumazine <=> Riboflavin + 5-Amino-6-(1-D-ribitylamino)uracil (R00066, EC 2.5.1.9). Catalysed by riboflavin synthase: A4Z71_05575.
8. Riboflavin => FMN. ATP + Riboflavin <=> ADP + FMN (R00549, EC 2.7.1.26). Catalysed by riboflavin kinase / FMN adenylyltransferase: A4Z71_04600.
9. FMN => FAD. ATP + FMN <=> Diphosphate + FAD (R00161, EC 2.7.7.2). Catalysed by riboflavin kinase / FMN adenylyltransferase: A4Z71_04600.

## Pyrimidine ribonucleotide biosynthesis, UMP => UDP/UTP,CDP/CTP (module M00052, complete in this genome)
1. UMP <=> UDP. ATP + UMP <=> ADP + UDP (R00158, EC 2.7.4.22). Catalysed by uridylate kinase: pyrH (A4Z71_02415).
2. UDP <=> UTP. ATP + UDP <=> ADP + UTP (R00156, EC 2.7.4.6). Catalysed by nucleoside-diphosphate kinase: A4Z71_02765.
3. UTP => CTP. ATP + UTP + Ammonia <=> ADP + Orthophosphate + CTP (R00571, EC 6.3.4.2). Catalysed by CTP synthase: A4Z71_04330. Alternatively: ATP + UTP + L-Glutamine + H2O <=> ADP + Orthophosphate + CTP + L-Glutamate (R00573, EC 6.3.4.2). Catalysed by CTP synthase: A4Z71_04330.
4. CTP <=> CDP. ATP + CDP <=> ADP + CTP (R00570, EC 2.7.4.6). Catalysed by nucleoside-diphosphate kinase: A4Z71_02765.

## NAD biosynthesis, aspartate => quinolinate => NAD (module M00115, complete in this genome)
1. L-Aspartate => Iminoaspartate. L-Aspartate + Oxygen <=> Iminoaspartate + Hydrogen peroxide (R00481, EC 1.4.3.16). Catalysed by L-aspartate oxidase: A4Z71_05215.
2. Iminoaspartate => Quinolinate. Quinolinate + 2 H2O + Orthophosphate <=> Iminoaspartate + Glycerone phosphate (R04292, EC 2.5.1.72). Catalysed by quinolinate synthase: A4Z71_05210.
3. Quinolinate => Nicotinate D-ribonucleotide. Nicotinate D-ribonucleotide + Diphosphate + CO2 <=> Quinolinate + 5-Phospho-alpha-D-ribose 1-diphosphate (R03348, EC 2.4.2.19). Catalysed by nicotinate-nucleotide pyrophosphorylase (carboxylating): A4Z71_05220.
4. Nicotinate D-ribonucleotide => Deamino-NAD+. ATP + Nicotinate D-ribonucleotide <=> Diphosphate + Deamino-NAD+ (R03005, EC 2.7.7.18). Catalysed by nicotinate-nucleotide adenylyltransferase: A4Z71_02810.
5. Deamino-NAD+ => NAD+. ATP + Deamino-NAD+ + L-Glutamine + H2O <=> AMP + Diphosphate + NAD+ + L-Glutamate (R00257, EC 6.3.5.1). Catalysed by NAD+ synthase (glutamine-hydrolysing): A4Z71_03190.

## Coenzyme A biosynthesis, pantothenate => CoA (module M00120, complete in this genome)
1. Pantothenate => D-4'-Phosphopantothenate. ATP + Pantothenate <=> ADP + D-4'-Phosphopantothenate (R03018, EC 2.7.1.33). Catalysed by type I pantothenate kinase: A4Z71_05795.
2. D-4'-Phosphopantothenate => (R)-4'-Phosphopantothenoyl-L-cysteine. CTP + D-4'-Phosphopantothenate + L-Cysteine <=> CMP + Diphosphate + (R)-4'-Phosphopantothenoyl-L-cysteine (R04231, EC 6.3.2.5). Catalysed by phosphopantothenoylcysteine decarboxylase / phosphopantothenate---cysteine ligase: A4Z71_03580.
3. (R)-4'-Phosphopantothenoyl-L-cysteine => Pantetheine 4'-phosphate. (R)-4'-Phosphopantothenoyl-L-cysteine <=> Pantetheine 4'-phosphate + CO2 (R03269, EC 4.1.1.36). Catalysed by phosphopantothenoylcysteine decarboxylase / phosphopantothenate---cysteine ligase: A4Z71_03580.
4. Pantetheine 4'-phosphate => Dephospho-CoA. ATP + Pantetheine 4'-phosphate <=> Diphosphate + Dephospho-CoA (R03035, EC 2.7.7.3). Catalysed by pantetheine-phosphate adenylyltransferase: A4Z71_02300.
5. Dephospho-CoA => CoA. ATP + Dephospho-CoA <=> ADP + CoA (R00130, EC 2.7.1.24). Catalysed by dephospho-CoA kinase: A4Z71_03705.

## Adenine ribonucleotide biosynthesis, IMP => ADP,ATP (module M00049, complete in this genome)
1. IMP => N6-(1,2-Dicarboxyethyl)-AMP. GTP + IMP + L-Aspartate <=> GDP + Orthophosphate + N6-(1,2-Dicarboxyethyl)-AMP (R01135, EC 6.3.4.4). Catalysed by adenylosuccinate synthase: A4Z71_00260.
2. N6-(1,2-Dicarboxyethyl)-AMP => AMP. N6-(1,2-Dicarboxyethyl)-AMP <=> Fumarate + AMP (R01083, EC 4.3.2.2). Catalysed by adenylosuccinate lyase: A4Z71_00040.
3. AMP => ADP. ATP + AMP <=> 2 ADP (R00127, EC 2.7.4.3). Catalysed by adenylate kinase: A4Z71_05850.
4. ADP => ATP. ATP + NDP <=> ADP + Nucleoside triphosphate (R00331, EC 2.7.4.6). Catalysed by nucleoside-diphosphate kinase: A4Z71_02765.

## Lipoic acid biosynthesis, plants and bacteria, octanoyl-ACP => dihydrolipoyl-E2/H (module M00881, complete in this genome)
1. Octanoyl-[acp] => [Lipoyl-carrier protein E2]-N6-octanoyl-L-lysine. Octanoyl-[acp] + Lipoyl-carrier protein E2 <=> [Lipoyl-carrier protein E2]-N6-octanoyl-L-lysine + Acyl-carrier protein (R12427, EC 2.3.1.181). Catalysed by lipoyl(octanoyl) transferase: A4Z71_03225.
2. [Lipoyl-carrier protein E2]-N6-octanoyl-L-lysine => Enzyme N6-(dihydrolipoyl)lysine. [Lipoyl-carrier protein E2]-N6-octanoyl-L-lysine + [Fe-S] cluster scaffold protein carrying a [4Fe-4S]2+ cluster + 2 S-Adenosyl-L-methionine + 2 Reduced [2Fe-2S] ferredoxin + 8 H+ <=> Enzyme N6-(dihydrolipoyl)lysine + [Fe-S] cluster scaffold protein + 2 Hydrogen sulfide + 4 Fe2+ + 2 L-Methionine + 2 5'-Deoxyadenosine + 2 Oxidized [2Fe-2S] ferredoxin (R12423, EC 2.8.1.8). Catalysed by lipoyl synthase: A4Z71_03220.
3. From the substrate of step 1: Octanoyl-[acp] => [Glycine cleavage system H]-N6-octanoyl-L-lysine. Octanoyl-[acp] + Glycine cleavage system H <=> [Glycine cleavage system H]-N6-octanoyl-L-lysine + Acyl-carrier protein (R12428, EC 2.3.1.181). Catalysed by lipoyl(octanoyl) transferase: A4Z71_03225.
4. [Glycine cleavage system H]-N6-octanoyl-L-lysine => Dihydrolipoylprotein. [Glycine cleavage system H]-N6-octanoyl-L-lysine + [Fe-S] cluster scaffold protein carrying a [4Fe-4S]2+ cluster + 2 S-Adenosyl-L-methionine + 2 Reduced [2Fe-2S] ferredoxin + 8 H+ <=> Dihydrolipoylprotein + [Fe-S] cluster scaffold protein + 2 Hydrogen sulfide + 4 Fe2+ + 2 L-Methionine + 2 5'-Deoxyadenosine + 2 Oxidized [2Fe-2S] ferredoxin (R12424, EC 2.8.1.8). Catalysed by lipoyl synthase: A4Z71_03220.

## Heme biosynthesis, plants and bacteria, glutamate => heme (module M00121, partly present)
1. L-Glutamate => L-Glutamyl-tRNA(Glu). tRNA(Glu) + L-Glutamate + ATP <=> L-Glutamyl-tRNA(Glu) + Diphosphate + AMP (R05578, EC 6.1.1.17). Catalysed by glutamyl-tRNA synthetase: A4Z71_05090.
2. L-Glutamyl-tRNA(Glu) => (S)-4-Amino-5-oxopentanoate. L-Glutamyl-tRNA(Glu) + NADPH + H+ <=> (S)-4-Amino-5-oxopentanoate + tRNA(Glu) + NADP+ (R04109, EC 1.2.1.70). Catalysed by glutamyl-tRNA reductase: A4Z71_06510.
3. (S)-4-Amino-5-oxopentanoate => 5-Aminolevulinate. 5-Aminolevulinate <=> (S)-4-Amino-5-oxopentanoate (R02272, EC 5.4.3.8). Catalysed by glutamate-1-semialdehyde 2,1-aminomutase: A4Z71_02660, A4Z71_06530.
4. 5-Aminolevulinate => Porphobilinogen. 2 5-Aminolevulinate <=> Porphobilinogen + 2 H2O (R00036, EC 4.2.1.24). Catalysed by porphobilinogen synthase: A4Z71_06525.
5. Porphobilinogen => Hydroxymethylbilane. 4 Porphobilinogen + H2O <=> Hydroxymethylbilane + 4 Ammonia (R00084, EC 2.5.1.61). Catalysed by hydroxymethylbilane synthase: A4Z71_06515.
6. Hydroxymethylbilane => Uroporphyrinogen III. Hydroxymethylbilane <=> Uroporphyrinogen III + H2O (R03165, EC 4.2.1.75). Catalysed by uroporphyrinogen-III synthase: A4Z71_06520.
7. Uroporphyrinogen III => Coproporphyrinogen III. Uroporphyrinogen III <=> Coproporphyrinogen III + 4 CO2 (R03197, EC 4.1.1.37). Catalysed by uroporphyrinogen decarboxylase: A4Z71_06505.
8. Coproporphyrinogen III => Protoporphyrinogen IX. Reaction R03220 or R06895. No gene is listed for this step.
9. Protoporphyrinogen IX => Protoporphyrin. Protoporphyrinogen IX + 3 Oxygen <=> Protoporphyrin + 3 Hydrogen peroxide (R03222, EC 1.3.3.4). Catalysed by protoporphyrinogen/coproporphyrinogen III oxidase: A4Z71_06500.
10. Protoporphyrin => Heme. Protoporphyrin + Fe2+ <=> Heme + 2 H+ (R00310, EC 4.98.1.1). Catalysed by protoporphyrin/coproporphyrin ferrochelatase: A4Z71_06490.

## Heme biosynthesis, bacteria, glutamyl-tRNA => coproporphyrin III => heme (module M00926, partly present)
1. L-Glutamyl-tRNA(Glu) => (S)-4-Amino-5-oxopentanoate. Reaction R04109 (A4Z71_06510), as in step 2 of module M00121.
2. (S)-4-Amino-5-oxopentanoate => 5-Aminolevulinate. Reaction R02272 (A4Z71_02660, A4Z71_06530), as in step 3 of module M00121.
3. 5-Aminolevulinate => Porphobilinogen. Reaction R00036 (A4Z71_06525), as in step 4 of module M00121.
4. Porphobilinogen => Hydroxymethylbilane. Reaction R00084 (A4Z71_06515), as in step 5 of module M00121.
5. Hydroxymethylbilane => Uroporphyrinogen III. Reaction R03165 (A4Z71_06520), as in step 6 of module M00121.
6. Uroporphyrinogen III => Coproporphyrinogen III. Reaction R03197 (A4Z71_06505), as in step 7 of module M00121.
7. Coproporphyrinogen III => Coproporphyrin III. Coproporphyrinogen III + 3 Oxygen <=> Coproporphyrin III + 3 Hydrogen peroxide (R04178, EC 1.3.3.15). Catalysed by protoporphyrinogen/coproporphyrinogen III oxidase: A4Z71_06500.
8. Coproporphyrin III => Fe-coproporphyrin III. Fe-coproporphyrin III + 2 H+ <=> Coproporphyrin III + Fe2+ (R11329, EC 4.99.1.9). Catalysed by protoporphyrin/coproporphyrin ferrochelatase: A4Z71_06490.
9. Fe-coproporphyrin III => Heme. Reaction R11522. No gene is listed for this step.

## Menaquinone biosynthesis, chorismate (+ polyprenyl-PP) => menaquinol (module M00116, partly present)
1. Chorismate <=> Isochorismate (R01717, EC 5.4.4.2). Catalysed by menaquinone-specific isochorismate synthase: A4Z71_00830.
2. Isochorismate => 2-Succinyl-5-enolpyruvyl-6-hydroxy-3-cyclohexene-1-carboxylate. Isochorismate + 2-Oxoglutarate <=> 2-Succinyl-5-enolpyruvyl-6-hydroxy-3-cyclohexene-1-carboxylate + CO2 (R08165, EC 2.2.1.9). Catalysed by 2-succinyl-5-enolpyruvyl-6-hydroxy-3-cyclohexene-1-carboxylate synthase: A4Z71_00820.
3. 2-Succinyl-5-enolpyruvyl-6-hydroxy-3-cyclohexene-1-carboxylate => (1R,6R)-6-Hydroxy-2-succinylcyclohexa-2,4-diene-1-carboxylate. Reaction R08166. No gene is listed for this step.
4. (1R,6R)-6-Hydroxy-2-succinylcyclohexa-2,4-diene-1-carboxylate => 2-Succinylbenzoate. 2-Succinylbenzoate + H2O <=> (1R,6R)-6-Hydroxy-2-succinylcyclohexa-2,4-diene-1-carboxylate (R04031, EC 4.2.1.113). Catalysed by o-succinylbenzoate synthase: A4Z71_00790, A4Z71_03090.
5. 2-Succinylbenzoate => 2-Succinylbenzoyl-CoA. ATP + 2-Succinylbenzoate + CoA <=> AMP + Diphosphate + 2-Succinylbenzoyl-CoA (R04030, EC 6.2.1.26). Catalysed by o-succinylbenzoate---CoA ligase: A4Z71_00800.
6. 2-Succinylbenzoyl-CoA => 1,4-Dihydroxy-2-naphthoyl-CoA. 2-Succinylbenzoyl-CoA <=> 1,4-Dihydroxy-2-naphthoyl-CoA + H2O (R07263, EC 4.1.3.36). Catalysed by naphthoate synthase: A4Z71_00795.
7. 1,4-Dihydroxy-2-naphthoyl-CoA => 1,4-Dihydroxy-2-naphthoate. Reaction R07262. No gene is listed for this step.
8. 1,4-Dihydroxy-2-naphthoate + all-trans-Polyprenyl diphosphate => Demethylmenaquinol. all-trans-Polyprenyl diphosphate + 1,4-Dihydroxy-2-naphthoate <=> Demethylmenaquinol + Diphosphate + CO2 (R10757, EC 2.5.1.74). Catalysed by 1,4-dihydroxy-2-naphthoate polyprenyltransferase: A4Z71_00805.
9. Demethylmenaquinol => Menaquinol. Demethylmenaquinol + S-Adenosyl-L-methionine <=> Menaquinol + S-Adenosyl-L-homocysteine (R09736, EC 2.1.1.163). Catalysed by demethylmenaquinone methyltransferase / 2-methoxy-6-polyprenyl-1,4-benzoquinol methylase: A4Z71_00840.

## De novo pyrimidine biosynthesis, glutamine (+ PRPP) => UMP (module M00051, partly present)
1. L-Glutamine => Carbamoyl phosphate. 2 ATP + L-Glutamine + HCO3- + H2O <=> 2 ADP + Orthophosphate + L-Glutamate + Carbamoyl phosphate (R00575, EC 6.3.5.5). Catalysed by carbamoyl-phosphate synthase large subunit: carB (A4Z71_03560); carbamoyl-phosphate synthase small subunit: A4Z71_03555.
2. Carbamoyl phosphate => N-Carbamoyl-L-aspartate. Carbamoyl phosphate + L-Aspartate <=> Orthophosphate + N-Carbamoyl-L-aspartate (R01397, EC 2.1.3.2). Catalysed by aspartate carbamoyltransferase catalytic subunit: A4Z71_03540.
3. N-Carbamoyl-L-aspartate => (S)-Dihydroorotate. (S)-Dihydroorotate + H2O <=> N-Carbamoyl-L-aspartate (R01993, EC 3.5.2.3). Catalysed by dihydroorotase: A4Z71_03545.
4. (S)-Dihydroorotate => Orotate. (S)-Dihydroorotate + Quinone <=> Orotate + Hydroquinone (R01868, EC 1.3.5.2). Catalysed by dihydroorotate dehydrogenase: A4Z71_04075.
5. Orotate + 5-Phospho-alpha-D-ribose 1-diphosphate => Orotidine 5'-phosphate. Orotidine 5'-phosphate + Diphosphate <=> Orotate + 5-Phospho-alpha-D-ribose 1-diphosphate (R01870, EC 2.4.2.10). Catalysed by orotate phosphoribosyltransferase: A4Z71_00230.
6. Orotidine 5'-phosphate => UMP. Orotidine 5'-phosphate <=> UMP + CO2 (R00965, EC 4.1.1.23). Catalysed by orotidine-5'-phosphate decarboxylase: A4Z71_03565.

## NAD biosynthesis, tryptophan => quinolinate => NAD (module M00912, partly present)
1. L-Tryptophan => L-Formylkynurenine. L-Tryptophan + Oxygen <=> L-Formylkynurenine (R00678, EC 1.13.11.11). Catalysed by tryptophan 2,3-dioxygenase: A4Z71_05625.
2. L-Formylkynurenine => L-Kynurenine. Reaction R01959. No gene is listed for this step.
3. L-Kynurenine => 3-Hydroxy-L-kynurenine. Reaction R01960. No gene is listed for this step.
4. 3-Hydroxy-L-kynurenine => 3-Hydroxyanthranilate. 3-Hydroxy-L-kynurenine + H2O <=> 3-Hydroxyanthranilate + L-Alanine (R02668, EC 3.7.1.3). Catalysed by kynureninase: A4Z71_05620.
5. 3-Hydroxyanthranilate => 2-Amino-3-carboxymuconate semialdehyde. Reaction R02665. No gene is listed for this step.
6. 2-Amino-3-carboxymuconate semialdehyde => Quinolinate. Quinolinate + H2O <=> 2-Amino-3-carboxymuconate semialdehyde (R04293). Non-enzymatic.
7. Quinolinate => Nicotinate D-ribonucleotide. Reaction R03348 (A4Z71_05220), as in step 3 of module M00115.
8. Nicotinate D-ribonucleotide => Deamino-NAD+. Reaction R03005 (A4Z71_02810), as in step 4 of module M00115.
9. Deamino-NAD+ => NAD+. Reaction R00257 (A4Z71_03190), as in step 5 of module M00115.

## C1-unit interconversion, prokaryotes (module M00140, partly present)
1. Tetrahydrofolate => 5,10-Methylenetetrahydrofolate. 5,10-Methylenetetrahydrofolate + Glycine + H2O <=> Tetrahydrofolate + L-Serine (R00945, EC 2.1.2.1). Catalysed by glycine hydroxymethyltransferase: A4Z71_05635.
2. 5,10-Methylenetetrahydrofolate <=> 5,10-Methenyltetrahydrofolate. 5,10-Methylenetetrahydrofolate + NADP+ <=> 5,10-Methenyltetrahydrofolate + NADPH (R01220, EC 1.5.1.5). Catalysed by methylenetetrahydrofolate dehydrogenase (NADP+) / methenyltetrahydrofolate cyclohydrolase: A4Z71_05630.
3. 5,10-Methenyltetrahydrofolate <=> 10-Formyltetrahydrofolate. 5,10-Methenyltetrahydrofolate + H2O <=> 10-Formyltetrahydrofolate + H+ (R01655, EC 3.5.4.9). Catalysed by methylenetetrahydrofolate dehydrogenase (NADP+) / methenyltetrahydrofolate cyclohydrolase: A4Z71_05630.
4. 10-Formyltetrahydrofolate => Tetrahydrofolate. Reaction R00943. No gene is listed for this step.

## Pantothenate biosynthesis, valine/L-aspartate => pantothenate (module M00119, partly present)
1. L-Valine <=> 3-Methyl-2-oxobutanoic acid. L-Valine + 2-Oxoglutarate <=> 3-Methyl-2-oxobutanoic acid + L-Glutamate (R01214, EC 2.6.1.42). Catalysed by branched-chain amino acid aminotransferase: A4Z71_05110.
2. 3-Methyl-2-oxobutanoic acid => 2-Dehydropantoate. 5,10-Methylenetetrahydrofolate + 3-Methyl-2-oxobutanoic acid + H2O <=> Tetrahydrofolate + 2-Dehydropantoate (R01226, EC 2.1.2.11). Catalysed by 3-methyl-2-oxobutanoate hydroxymethyltransferase: A4Z71_03180.
3. 2-Dehydropantoate => (R)-Pantoate. Reaction R02472. No gene is listed for this step.
4. New starting compound: L-Aspartate => beta-Alanine. Reaction R00489. No gene is listed for this step.
5. (R)-Pantoate + beta-Alanine => Pantothenate. ATP + (R)-Pantoate + beta-Alanine <=> AMP + Diphosphate + Pantothenate (R02473, EC 6.3.2.1). Catalysed by pantoate--beta-alanine ligase: A4Z71_00680.

## Further reactions
* Malonyl-[acp] methyl ester => 3-Ketoglutaryl-[acp] methyl ester. Malonyl-[acp] methyl ester + Malonyl-[acyl-carrier protein] <=> 3-Ketoglutaryl-[acp] methyl ester + CO2 + Acyl-carrier protein (R10115, EC 2.3.1.179). Catalysed by 3-oxoacyl-[acyl-carrier-protein] synthase II: A4Z71_03100.
* 3-Ketoglutaryl-[acp] methyl ester => 3-Hydroxyglutaryl-[acp] methyl ester. 3-Ketoglutaryl-[acp] methyl ester + NADPH + H+ <=> 3-Hydroxyglutaryl-[acp] methyl ester + NADP+ (R10116, EC 1.1.1.100). Catalysed by 3-oxoacyl-[acyl-carrier protein] reductase: A4Z71_03860.
* Glutaryl-[acp] methyl ester => 3-Ketopimeloyl-[acp] methyl ester. Glutaryl-[acp] methyl ester + Malonyl-[acyl-carrier protein] <=> 3-Ketopimeloyl-[acp] methyl ester + CO2 + Acyl-carrier protein (R10119, EC 2.3.1.179). Catalysed by 3-oxoacyl-[acyl-carrier-protein] synthase II: A4Z71_03100.
* 3-Ketopimeloyl-[acp] methyl ester => 3-Hydroxypimeloyl-[acp] methyl ester. 3-Ketopimeloyl-[acp] methyl ester + NADPH + H+ <=> 3-Hydroxypimeloyl-[acp] methyl ester + NADP+ (R10120, EC 1.1.1.100). Catalysed by 3-oxoacyl-[acyl-carrier protein] reductase: A4Z71_03860.
* Thiamin monophosphate => Thiamin diphosphate. ATP + Thiamin monophosphate <=> ADP + Thiamin diphosphate (R00617, EC 2.7.4.16). Catalysed by thiamine-monophosphate kinase: A4Z71_05015.
* 2-Methoxy-6-all-trans-polyprenyl-1,4-benzoquinol => 5-Methoxy-2-methyl-3-(all-trans-polyprenyl)benzene-1,4-diol. S-Adenosyl-L-methionine + 2-Methoxy-6-all-trans-polyprenyl-1,4-benzoquinol <=> S-Adenosyl-L-homocysteine + 5-Methoxy-2-methyl-3-(all-trans-polyprenyl)benzene-1,4-diol (R09737, EC 2.1.1.201). Catalysed by demethylmenaquinone methyltransferase / 2-methoxy-6-polyprenyl-1,4-benzoquinol methylase: A4Z71_00840.
* N1-(5-Phospho-alpha-D-ribosyl)-5,6-dimethylbenzimidazole => alpha-Ribazole. N1-(5-Phospho-alpha-D-ribosyl)-5,6-dimethylbenzimidazole + H2O <=> alpha-Ribazole + Orthophosphate (R04594, EC 3.1.3.73). Catalysed by ribonuclease H / adenosylcobalamin/alpha-ribazole phosphatase: A4Z71_03155.
* D-Fructose 6-phosphate => D-Mannose 6-phosphate. D-Mannose 6-phosphate <=> D-Fructose 6-phosphate (R00772, EC 5.3.1.8). Catalysed by mannose-6-phosphate isomerase: A4Z71_05350.
* 7,8-Dihydroneopterin => 6-(Hydroxymethyl)-7,8-dihydropterin. 7,8-Dihydroneopterin <=> Glycolaldehyde + 6-(Hydroxymethyl)-7,8-dihydropterin (R03504, EC 4.1.2.25). Catalysed by 7,8-dihydroneopterin aldolase/epimerase/oxygenase: A4Z71_00660.
* 6-(Hydroxymethyl)-7,8-dihydropterin => Dihydropteroate. 6-(Hydroxymethyl)-7,8-dihydropterin + 4-Aminobenzoate <=> Dihydropteroate + H2O (R03066, EC 2.5.1.15). Catalysed by dihydropteroate synthase: A4Z71_00655.
* 6-Hydroxymethyl-7,8-dihydropterin diphosphate => Dihydropteroate. 6-Hydroxymethyl-7,8-dihydropterin diphosphate + 4-Aminobenzoate <=> Diphosphate + Dihydropteroate (R03067, EC 2.5.1.15). Catalysed by dihydropteroate synthase: A4Z71_00655.
* Dihydropteroate => Dihydrofolate. ATP + Dihydropteroate + L-Glutamate <=> ADP + Orthophosphate + Dihydrofolate (R02237, EC 6.3.2.12, 6.3.2.17). Catalysed by dihydrofolate synthase / folylpolyglutamate synthase: A4Z71_02755.
* 2-Oxo-3-hydroxy-4-phosphobutanoate <=> O-Phospho-4-hydroxy-L-threonine. O-Phospho-4-hydroxy-L-threonine + 2-Oxoglutarate <=> 2-Oxo-3-hydroxy-4-phosphobutanoate + L-Glutamate (R05085, EC 2.6.1.52). Catalysed by phosphoserine aminotransferase: A4Z71_01700.
* D-Ribose 5-phosphate + D-Glyceraldehyde 3-phosphate + L-Glutamine => Pyridoxal phosphate. D-Ribose 5-phosphate + D-Glyceraldehyde 3-phosphate + L-Glutamine <=> Pyridoxal phosphate + L-Glutamate + 3 H2O + Orthophosphate (R10089, EC 4.3.3.6). Catalysed by pyridoxal 5'-phosphate synthase pdxS subunit: A4Z71_03405; pyridoxal 5'-phosphate synthase pdxT subunit: A4Z71_03410.
* Chorismate => 4-Amino-4-deoxychorismate. Chorismate + L-Glutamine <=> 4-Amino-4-deoxychorismate + L-Glutamate (R01716, EC 2.6.1.85). Catalysed by para-aminobenzoate synthetase component II: A4Z71_06725; para-aminobenzoate synthetase component I: A4Z71_02895.
* Heme => Heme O. Heme + H2O + trans,trans-Farnesyl diphosphate <=> Heme O + Diphosphate (R07411, EC 2.5.1.141). Catalysed by heme o synthase: A4Z71_03795.
* Heme O => Heme A. Heme O + H2O + 2 Acceptor <=> Heme A + 2 Reduced acceptor (R07412, EC 1.17.99.9). Catalysed by heme a synthase: A4Z71_03805.
* GTP => 7,8-Dihydroneopterin 3'-triphosphate. GTP + H2O <=> 7,8-Dihydroneopterin 3'-triphosphate + Formate (R00424, EC 3.5.4.16). Catalysed by GTP cyclohydrolase IA: A4Z71_00650.
* NAD+ => NADP+. ATP + NAD+ <=> ADP + NADP+ (R00104, EC 2.7.1.23). Catalysed by NAD+ kinase: A4Z71_04340.
* Tetrahydrofolate <=> THF-L-glutamate. ATP + Tetrahydrofolate + L-Glutamate <=> ADP + Orthophosphate + THF-L-glutamate (R00942, EC 6.3.2.17). Catalysed by dihydrofolate synthase / folylpolyglutamate synthase: A4Z71_02755.
* Enzyme N6-(dihydrolipoyl)lysine <=> Enzyme N6-(lipoyl)lysine. Enzyme N6-(dihydrolipoyl)lysine + NAD+ <=> Enzyme N6-(lipoyl)lysine + NADH + H+ (R07618, EC 1.8.1.4). Catalysed by dihydrolipoyl dehydrogenase: A4Z71_03240.
* L-Methionine => S-Adenosyl-L-methionine. Orthophosphate + Diphosphate + S-Adenosyl-L-methionine <=> ATP + L-Methionine + H2O (R00177, EC 2.5.1.6). Catalysed by S-adenosylmethionine synthetase: A4Z71_03585.
* L-Cysteine => [Enzyme]-S-sulfanylcysteine. [Enzyme]-cysteine + L-Cysteine <=> [Enzyme]-S-sulfanylcysteine + L-Alanine (R07460, EC 2.8.1.7). Catalysed by cysteine desulfurase: A4Z71_02490, A4Z71_05225.
* THF-polyglutamate <=> THF-polyglutamate. ATP + THF-polyglutamate(n) + L-Glutamate <=> ADP + Orthophosphate + THF-polyglutamate(n+1) (R04241, EC 6.3.2.17). Catalysed by dihydrofolate synthase / folylpolyglutamate synthase: A4Z71_02755.

## Other genes on the map
* A4Z71_00665: hypothetical protein [K00950; EC 2.7.6.3]

## Modules complete in this genome
* Riboflavin biosynthesis, plants and bacteria, GTP => riboflavin/FMN/FAD (M00125)
* Adenine ribonucleotide biosynthesis, IMP => ADP,ATP (M00049)
* Pyrimidine ribonucleotide biosynthesis, UMP => UDP/UTP,CDP/CTP (M00052)
* NAD biosynthesis, aspartate => quinolinate => NAD (M00115)
* Coenzyme A biosynthesis, pantothenate => CoA (M00120)
* Lipoic acid biosynthesis, plants and bacteria, octanoyl-ACP => dihydrolipoyl-E2/H (M00881)
* Pyridoxal phosphate biosynthesis, R5P + glyceraldehyde-3P + glutamine => pyridoxal-P (M00916)
